One subsystem of AGORA2 Pseudomonas aeruginosa 9BR, a genome-scale metabolic model of Pseudomonas aeruginosa 9BR, version 2.01: 5 reactions and 2 genes.
Reactions are grouped by the subsystem they have in other AGORA2 strains.

- CMP-N-acetyl-beta-neuraminate(2-) + ganglioside GM1 <-> CMP + GD1b + H+ in the cytoplasm. GD1b synthase, encoded by GW5_RS0123435.
- N-Acetyl-D-galactosaminyl-1,4-beta-N-acetylneuraminyl-2,3-alpha-D- galactosyl-1,4-beta-D-glucosylceramide + CMP-N-acetyl-beta-neuraminate(2-) <-> CMP + GD2 + H+ in the cytoplasm. GD2 synthase, encoded by GW5_RS0123435.
- CMP-N-acetyl-beta-neuraminate(2-) + GT1a <-> CMP + GQ1 + H+ in the cytoplasm. GQ1 synthase, encoded by GW5_RS0123435.
- CMP-N-acetyl-beta-neuraminate(2-) + N-acetylneuraminosyl-D-galactosyl-N-acetyl-D-galactosaminyl-(N-acetylneuraminosyl)-D-galactosyl-D-glucosylceramide dianion <-> CMP + GT1b + H+ in the cytoplasm. GT1b synthase, encoded by GW5_RS0123435.
- GT1b + H2O -> N-acetylneuraminate + GD1b in the cytoplasm. Sialidase, Cytosol (Neu2), encoded by WP_019726082.1.

Genes: GW5_RS0123435, WP_019726082.1

Subsystem: O-glycan degradation